Degradation of aromatic compounds - Jejuibacter calystegiae
KEGG pathway izh01220
Organism: Jejuibacter calystegiae (Prokaryotes > Bacteria > Enterobacteria > Jejuibacter)
Genes are placed on KEGG's reference pathway by orthology. The organism may not use every step.
Class: Pathway map

Microorganisms are known to be capable of degrading diverse chemical substances including man-made chemicals in the environment that are mostly aromatic compounds. This diagram illustrates combination patterns of reaction modules for biodegradation of aromatic compounds, consisting of three main types of ring dihydroxylation modules, followed by meta- or ortho-cleavage modules, together with an optional preprocessing module for converting methyl group to carboxyl group on the aromatic ring.

[Benzoate degradation, benzoate => catechol / methylbenzoate => methylcatechol (module M00551, complete in this genome)]
Step 1: Benzoate => (1R,6S)-1,6-Dihydroxycyclohexa-2,4-diene-1-carboxylate. Benzoate + NADH + H+ + Oxygen <=> (1R,6S)-1,6-Dihydroxycyclohexa-2,4-diene-1-carboxylate + NAD+ (R05621, EC 1.14.12.10). Catalysed by benzoate/toluate 1,2-dioxygenase subunit alpha: FEM41_18125; benzoate/toluate 1,2-dioxygenase subunit beta: benB (FEM41_18120); benzoate/toluate 1,2-dioxygenase reductase component: FEM41_18115.
Step 2: (1R,6S)-1,6-Dihydroxycyclohexa-2,4-diene-1-carboxylate => Catechol. (1R,6S)-1,6-Dihydroxycyclohexa-2,4-diene-1-carboxylate + NAD+ <=> Catechol + NADH + CO2 + H+ (R00813, EC 1.3.1.25). Catalysed by dihydroxycyclohexadiene carboxylate dehydrogenase: FEM41_18110.
Step 3: New starting compound: Toluate => cis-1,2-Dihydroxy-4-methylcyclohexa-3,5-diene-1-carboxylate. Toluate + Oxygen + NADH + H+ <=> cis-1,2-Dihydroxy-4-methylcyclohexa-3,5-diene-1-carboxylate + NAD+ (R05290, EC 1.14.12.-). Catalysed by benzoate/toluate 1,2-dioxygenase subunit alpha: FEM41_18125; benzoate/toluate 1,2-dioxygenase subunit beta: benB; benzoate/toluate 1,2-dioxygenase reductase component: FEM41_18115.
Step 4: cis-1,2-Dihydroxy-4-methylcyclohexa-3,5-diene-1-carboxylate => 4-Methylcatechol. cis-1,2-Dihydroxy-4-methylcyclohexa-3,5-diene-1-carboxylate + NAD+ <=> 4-Methylcatechol + CO2 + NADH + H+ (R05292, EC 1.3.1.67). Catalysed by dihydroxycyclohexadiene carboxylate dehydrogenase: FEM41_18110.
Step 5: New starting compound: o-Toluate => 1,2-Dihydroxy-6-methylcyclohexa-3,5-dienecarboxylate. o-Toluate + Oxygen + NADH + H+ <=> 1,2-Dihydroxy-6-methylcyclohexa-3,5-dienecarboxylate + NAD+ (R05428, EC 1.14.12.-). Catalysed by benzoate/toluate 1,2-dioxygenase subunit alpha: FEM41_18125; benzoate/toluate 1,2-dioxygenase subunit beta: benB; benzoate/toluate 1,2-dioxygenase reductase component: FEM41_18115.
Step 6: 1,2-Dihydroxy-6-methylcyclohexa-3,5-dienecarboxylate => 2,3-Dihydroxytoluene. 1,2-Dihydroxy-6-methylcyclohexa-3,5-dienecarboxylate + NAD+ <=> 2,3-Dihydroxytoluene + NADH + CO2 + H+ (R05314, EC 1.3.1.68). Catalysed by dihydroxycyclohexadiene carboxylate dehydrogenase: FEM41_18110.
Step 7: New starting compound: m-Methylbenzoate => 1,6-Dihydroxy-5-methylcyclohexa-2,4-dienecarboxylate. m-Methylbenzoate + NADH + Oxygen + H+ <=> 1,6-Dihydroxy-5-methylcyclohexa-2,4-dienecarboxylate + NAD+ (R05665, EC 1.14.12.-). Catalysed by benzoate/toluate 1,2-dioxygenase subunit alpha: FEM41_18125; benzoate/toluate 1,2-dioxygenase subunit beta: benB; benzoate/toluate 1,2-dioxygenase reductase component: FEM41_18115.
Step 8: 1,6-Dihydroxy-5-methylcyclohexa-2,4-dienecarboxylate => 2,3-Dihydroxytoluene. 1,6-Dihydroxy-5-methylcyclohexa-2,4-dienecarboxylate + NAD+ <=> 2,3-Dihydroxytoluene + CO2 + NADH + H+ (R05309, EC 1.3.1.-). Catalysed by dihydroxycyclohexadiene carboxylate dehydrogenase: FEM41_18110.

[Homoprotocatechuate degradation, homoprotocatechuate => 2-oxohept-3-enedioate (module M00533, complete in this genome)]
Step 1: 3,4-Dihydroxyphenylacetate => 2-Hydroxy-5-carboxymethylmuconate semialdehyde. 3,4-Dihydroxyphenylacetate + Oxygen <=> 2-Hydroxy-5-carboxymethylmuconate semialdehyde (R03303, EC 1.13.11.15). Catalysed by 3,4-dihydroxyphenylacetate 2,3-dioxygenase: hpaD (FEM41_12645).
Step 2: 2-Hydroxy-5-carboxymethylmuconate semialdehyde => 5-Carboxymethyl-2-hydroxymuconate. 2-Hydroxy-5-carboxymethylmuconate semialdehyde + NAD+ + H2O <=> 5-Carboxymethyl-2-hydroxymuconate + NADH + H+ (R04418, EC 1.2.1.60). Catalysed by 5-carboxymethyl-2-hydroxymuconic-semialdehyde dehydrogenase: hpaE (FEM41_12640).
Step 3: 5-Carboxymethyl-2-hydroxymuconate <=> 5-Carboxy-2-oxohept-3-enedioate (R04379, EC 5.3.3.10). Catalysed by 5-carboxymethyl-2-hydroxymuconate isomerase: FEM41_12650.
Step 4: 5-Carboxy-2-oxohept-3-enedioate => 2-Hydroxyhepta-2,4-dienedioate. 5-Carboxy-2-oxohept-3-enedioate <=> 2-Hydroxyhepta-2,4-dienedioate + CO2 (R04380, EC 4.1.1.68). Catalysed by 5-oxopent-3-ene-1,2,5-tricarboxylate decarboxylase / 2-hydroxyhepta-2,4-diene-1,7-dioate isomerase: FEM41_12635.
Step 5: 2-Hydroxyhepta-2,4-dienedioate => 2-Oxohept-3-enedioate. 2-Oxohept-3-enedioate <=> 2-Hydroxyhepta-2,4-dienedioate (R04134, EC 5.3.3.-). Catalysed by 5-oxopent-3-ene-1,2,5-tricarboxylate decarboxylase / 2-hydroxyhepta-2,4-diene-1,7-dioate isomerase: FEM41_12635.

[Catechol ortho-cleavage, catechol => 3-oxoadipate (module M00568, complete in this genome)]
Step 1: Catechol => cis,cis-Muconate. Catechol + Oxygen <=> cis,cis-Muconate (R00817, EC 1.13.11.1). Catalysed by catechol 1,2-dioxygenase: catA (FEM41_18130).
Step 2: cis,cis-Muconate <=> (S)-5-Oxo-2,5-dihydrofuran-2-acetate (R06989, EC 5.5.1.1). Catalysed by muconate cycloisomerase: FEM41_18140.
Step 3: (S)-5-Oxo-2,5-dihydrofuran-2-acetate <=> 2-Oxo-2,3-dihydrofuran-5-acetate (R06990, EC 5.3.3.4). Catalysed by muconolactone D-isomerase: catC (FEM41_18135).
Step 4: 2-Oxo-2,3-dihydrofuran-5-acetate => 3-Oxoadipate. 2-Oxo-2,3-dihydrofuran-5-acetate + H2O <=> 3-Oxoadipate (R02991, EC 3.1.1.24). Catalysed by 3-oxoadipate enol-lactonase: pcaD (FEM41_16785).

[Further reactions]
- 2-Hydroxymuconate <=> gamma-Oxalocrotonate (R03966, EC 5.3.2.6). Catalysed by 4-oxalocrotonate tautomerase: pptA (FEM41_16850).
- Acetaldehyde => Acetyl-CoA. Acetaldehyde + CoA + NAD+ <=> Acetyl-CoA + NADH + H+ (R00228, EC 1.2.1.10). Catalysed by acetaldehyde dehydrogenase / alcohol dehydrogenase: adhE (FEM41_19125).
- 2-Hydroxy-5-methyl-cis,cis-muconate <=> 2-Oxo-5-methyl-cis-muconate (R05389, EC 5.3.2.6). Catalysed by 4-oxalocrotonate tautomerase: pptA.
- trans-Cinnamate => cis-3-(3-Carboxyethenyl)-3,5-cyclohexadiene-1,2-diol. trans-Cinnamate + Oxygen + NADH + H+ <=> cis-3-(3-Carboxyethenyl)-3,5-cyclohexadiene-1,2-diol + NAD+ (R06783, EC 1.14.12.19). Catalysed by 3-phenylpropionate/trans-cinnamate dioxygenase ferredoxin reductase component: FEM41_00965.
- p-Tolualdehyde => Toluate. p-Tolualdehyde + NADP+ + H2O <=> Toluate + NADPH + H+ (R05289, EC 1.2.1.28). Catalysed by benzaldehyde dehydrogenase (NAD): FEM41_18075.
- 2-Methylbenzaldehyde => o-Toluate. 2-Methylbenzaldehyde + NADP+ + H2O <=> o-Toluate + NADPH + H+ (R05663, EC 1.2.1.28). Catalysed by benzaldehyde dehydrogenase (NAD): FEM41_18075.
- 3-Methylbenzaldehyde => m-Methylbenzoate. 3-Methylbenzaldehyde + NADP+ + H2O <=> m-Methylbenzoate + NADPH + H+ (R05664, EC 1.2.1.28). Catalysed by benzaldehyde dehydrogenase (NAD): FEM41_18075.
- Benzaldehyde => Benzoate. Benzaldehyde + NAD+ + H2O <=> Benzoate + NADH + H+ (R01419, EC 1.2.1.28). Catalysed by benzaldehyde dehydrogenase (NAD): FEM41_18075.
- 4-Methylcatechol => 3-Methyl-cis,cis-hexadienedioate. 4-Methylcatechol + Oxygen <=> 3-Methyl-cis,cis-hexadienedioate (R05299, EC 1.13.11.1). Catalysed by catechol 1,2-dioxygenase: catA.
- 3-Methyl-cis,cis-hexadienedioate <=> 3-Methylmuconolactone (R09229, EC 5.5.1.1). Catalysed by muconate cycloisomerase: FEM41_18140.
- Toluate => cis-1,2-Dihydroxy-4-methylcyclohexa-3,5-diene-1-carboxylate. Toluate + Oxygen + NADPH + H+ <=> cis-1,2-Dihydroxy-4-methylcyclohexa-3,5-diene-1-carboxylate + NADP+ (R05291, EC 1.14.12.-). Catalysed by benzoate/toluate 1,2-dioxygenase subunit alpha: FEM41_18125; benzoate/toluate 1,2-dioxygenase subunit beta: benB; benzoate/toluate 1,2-dioxygenase reductase component: FEM41_18115.
- cis-1,2-Dihydroxy-4-methylcyclohexa-3,5-diene-1-carboxylate => 4-Methylcatechol. cis-1,2-Dihydroxy-4-methylcyclohexa-3,5-diene-1-carboxylate + NADP+ <=> 4-Methylcatechol + CO2 + NADPH + H+ (R05293, EC 1.3.1.67). Catalysed by dihydroxycyclohexadiene carboxylate dehydrogenase: FEM41_18110.
- 3,4-Dihydroxybenzoate => 3-Carboxy-cis,cis-muconate. 3,4-Dihydroxybenzoate + Oxygen <=> 3-Carboxy-cis,cis-muconate (R01631, EC 1.13.11.3). Catalysed by protocatechuate 3,4-dioxygenase, alpha subunit: pcaG (FEM41_18315); protocatechuate 3,4-dioxygenase, beta subunit: pcaH (FEM41_18310).
- 3-Carboxy-cis,cis-muconate => 2-Carboxy-2,5-dihydro-5-oxofuran-2-acetate. 2-Carboxy-2,5-dihydro-5-oxofuran-2-acetate <=> 3-Carboxy-cis,cis-muconate (R03307, EC 5.5.1.2). Catalysed by 3-carboxy-cis,cis-muconate cycloisomerase: FEM41_16780.
- 2-Carboxy-2,5-dihydro-5-oxofuran-2-acetate => 2-Oxo-2,3-dihydrofuran-5-acetate. 2-Carboxy-2,5-dihydro-5-oxofuran-2-acetate <=> 2-Oxo-2,3-dihydrofuran-5-acetate + CO2 (R03470, EC 4.1.1.44). Catalysed by 4-carboxymuconolactone decarboxylase: pcaC (FEM41_16790), FEM41_21025.
- 4-Hydroxybenzoate => 3,4-Dihydroxybenzoate. 4-Hydroxybenzoate + Oxygen + NADPH + H+ <=> 3,4-Dihydroxybenzoate + NADP+ + H2O (R01298, EC 1.14.13.2). Catalysed by p-hydroxybenzoate 3-monooxygenase: pobA (FEM41_00640).
- Benzoate => (1R,6S)-1,6-Dihydroxycyclohexa-2,4-diene-1-carboxylate. Benzoate + NADPH + H+ + Oxygen <=> (1R,6S)-1,6-Dihydroxycyclohexa-2,4-diene-1-carboxylate + NADP+ (R05622, EC 1.14.12.10). Catalysed by benzoate/toluate 1,2-dioxygenase subunit alpha: FEM41_18125; benzoate/toluate 1,2-dioxygenase subunit beta: benB; benzoate/toluate 1,2-dioxygenase reductase component: FEM41_18115.
- 3-Hydroxybenzaldehyde => 3-Hydroxybenzoate. 3-Hydroxybenzaldehyde + NAD+ + H2O <=> 3-Hydroxybenzoate + NADH + H+ (R07667, EC 1.2.1.28). Catalysed by benzaldehyde dehydrogenase (NAD): FEM41_18075.
- Salicylate => Catechol. Salicylate + Oxygen + NADH + H+ <=> Catechol + CO2 + NAD+ + H2O (R00818, EC 1.14.13.1). Catalysed by salicylate hydroxylase: salA (FEM41_17505).
- Phenol => 4-Hydroxybenzoate. 4-Hydroxybenzoate <=> Phenol + CO2 (R01238, EC 4.1.1.61). Catalysed by vanillate/4-hydroxybenzoate decarboxylase subunit C: FEM41_10760; flavin prenyltransferase: FEM41_02370, FEM41_10755, FEM41_22505; vanillate/4-hydroxybenzoate decarboxylase subunit D: FEM41_10765.
- epsilon-Caprolactone => 6-Hydroxyhexanoic acid. epsilon-Caprolactone + H2O <=> 6-Hydroxyhexanoic acid (R03751, EC 3.1.1.17). Catalysed by gluconolactonase: FEM41_06015.
- 4-Hydroxyphenylacetate => 3,4-Dihydroxyphenylacetate. 4-Hydroxyphenylacetate + Oxygen + NADH + H+ <=> 3,4-Dihydroxyphenylacetate + NAD+ + H2O (R02698, EC 1.14.14.9). Catalysed by 4-hydroxyphenylacetate 3-monooxygenase: hpaB (FEM41_12670); flavin reductase (NADH): hpaC (FEM41_12675).
- 1-Hydroxy-2-naphthoate => Naphthalene-1,2-diol. 1-Hydroxy-2-naphthoate + NADH + H+ + Oxygen <=> Naphthalene-1,2-diol + CO2 + NAD+ + H2O (R05632, EC 1.14.13.1). Catalysed by salicylate hydroxylase: salA.
- Phenylpropanoate => cis-3-(Carboxy-ethyl)-3,5-cyclo-hexadiene-1,2-diol. Phenylpropanoate + Oxygen + NADH + H+ <=> cis-3-(Carboxy-ethyl)-3,5-cyclo-hexadiene-1,2-diol + NAD+ (R06782, EC 1.14.12.19). Catalysed by 3-phenylpropionate/trans-cinnamate dioxygenase ferredoxin reductase component: FEM41_00965.
- 3-Methylsalicylate => 2,3-Dihydroxytoluene. 3-Methylsalicylate + Oxygen + NADH + H+ <=> 2,3-Dihydroxytoluene + NAD+ + CO2 + H2O (R06915, EC 1.14.13.1). Catalysed by salicylate hydroxylase: salA.
- 1-Hydroxymethylnaphthalene => 1-Naphthaldehyde. 1-Hydroxymethylnaphthalene + NAD+ <=> 1-Naphthaldehyde + NADH + H+ (R06917, EC 1.1.1.1). Catalysed by S-(hydroxymethyl)glutathione dehydrogenase / alcohol dehydrogenase: FEM41_18390; acetaldehyde dehydrogenase / alcohol dehydrogenase: adhE; alcohol dehydrogenase, propanol-preferring: adhP (FEM41_10740); alcohol dehydrogenase: yiaY (FEM41_04575), fucO (FEM41_04660).
- (2-Naphthyl)methanol => 2-Naphthaldehyde. (2-Naphthyl)methanol + NAD+ <=> 2-Naphthaldehyde + NADH + H+ (R06927, EC 1.1.1.1). Catalysed by S-(hydroxymethyl)glutathione dehydrogenase / alcohol dehydrogenase: FEM41_18390; acetaldehyde dehydrogenase / alcohol dehydrogenase: adhE; alcohol dehydrogenase, propanol-preferring: adhP; alcohol dehydrogenase: yiaY, fucO.
- 2-Fluorobenzoate => 6-Fluorocyclohexadiene-cis,cis-1,2-diol-1-carboxylate. 2-Fluorobenzoate + NADH + H+ + Oxygen <=> 6-Fluorocyclohexadiene-cis,cis-1,2-diol-1-carboxylate + NAD+ (R08101, EC 1.14.12.10). Catalysed by benzoate/toluate 1,2-dioxygenase subunit alpha: FEM41_18125; benzoate/toluate 1,2-dioxygenase subunit beta: benB; benzoate/toluate 1,2-dioxygenase reductase component: FEM41_18115.
- 3-Fluorobenzoate => 5-Fluorocyclohexadiene-cis,cis-1,2-diol-1-carboxylate. 3-Fluorobenzoate + NADH + H+ + Oxygen <=> 5-Fluorocyclohexadiene-cis,cis-1,2-diol-1-carboxylate + NAD+ (R08109, EC 1.14.12.10). Catalysed by benzoate/toluate 1,2-dioxygenase subunit alpha: FEM41_18125; benzoate/toluate 1,2-dioxygenase subunit beta: benB; benzoate/toluate 1,2-dioxygenase reductase component: FEM41_18115.
- 5-Fluorocyclohexadiene-cis,cis-1,2-diol-1-carboxylate => 4-Fluorocatechol. 5-Fluorocyclohexadiene-cis,cis-1,2-diol-1-carboxylate + NAD+ <=> 4-Fluorocatechol + NADH + CO2 + H+ (R08112, EC 1.3.1.25). Catalysed by dihydroxycyclohexadiene carboxylate dehydrogenase: FEM41_18110.
- 4-Fluorobenzoate => 4-Fluorocyclohexadiene-cis,cis-1,2-diol-1-carboxylate. 4-Fluorobenzoate + NADH + H+ + Oxygen <=> 4-Fluorocyclohexadiene-cis,cis-1,2-diol-1-carboxylate + NAD+ (R08110, EC 1.14.12.10). Catalysed by benzoate/toluate 1,2-dioxygenase subunit alpha: FEM41_18125; benzoate/toluate 1,2-dioxygenase subunit beta: benB; benzoate/toluate 1,2-dioxygenase reductase component: FEM41_18115.
- 4-Fluorocyclohexadiene-cis,cis-1,2-diol-1-carboxylate => 4-Fluorocatechol. 4-Fluorocyclohexadiene-cis,cis-1,2-diol-1-carboxylate + NAD+ <=> 4-Fluorocatechol + NADH + CO2 + H+ (R08113, EC 1.3.1.25). Catalysed by dihydroxycyclohexadiene carboxylate dehydrogenase: FEM41_18110.

[Modules complete in this genome]
- Homoprotocatechuate degradation, homoprotocatechuate => 2-oxohept-3-enedioate (M00533)
- Benzoate degradation, benzoate => catechol / methylbenzoate => methylcatechol (M00551)
- Catechol ortho-cleavage, catechol => 3-oxoadipate (M00568)
